One subsystem of Lactobacillus plantarum strain RI-393 (Tjmoutinho/Lactobacillus), a genome-scale metabolic model of Lactiplantibacillus plantarum: 6 reactions and 6 genes.
The model file names no subsystems; reactions are grouped by the subsystem or pathway that their identifiers have in BiGG, VMH, KEGG or MetaCyc, so a group may be only a fragment of its pathway.

1. chenodeoxycholoyltaurine amidohydrolase, EC 3.5.1.24, 3.5.1.74
   H2O + Taurochenodeoxycholate <=> Taurine + Chenodiol  (cytosol)
   Genes: 1590_._620_._peg_._2862 or 1590_._620_._peg_._3028

2. Taurocholate amidohydrolase, EC 3.5.1.24
   H2O + Taurocholate <=> Taurine + Cholate  (cytosol)
   Genes: 1590_._620_._peg_._2862 or 1590_._620_._peg_._3028

3. Glycocholate amidohydrolase, EC 3.5.1.24
   H2O + Glycocholate <=> Glycine + Cholate  (cytosol)
   Genes: 1590_._620_._peg_._2862 or 1590_._620_._peg_._3028

4. Glycochenodeoxycholate amidohydrolase, EC 3.5.1.24
   H2O + Glycochenodeoxycholate <=> Glycine + Chenodiol  (cytosol)
   Genes: 1590_._620_._peg_._2862 or 1590_._620_._peg_._3028

5. 3alpha,7alpha,12alpha-trihydroxy-5beta-cholanoyl-CoA:propanoyl-CoA C-acyltransferase, EC 2.3.1.176
   Propionyl-CoA + Choloyl-CoA <=> CoA + 3alpha,7alpha,12alpha-Trihydroxy-5beta-24-oxocholestanoyl-CoA  (cytosol)
   Genes: 1590_._620_._peg_._1881 or 1590_._620_._peg_._210 or 1590_._620_._peg_._2907 or 1590_._620_._peg_._878

6. Propanoyl-CoA:acetyl-CoA C-acyltransferase, EC 2.3.1.176
   Propionyl-CoA + Chenodeoxycholoyl-CoA <=> CoA + 3alpha,7alpha-Dihydroxy-5beta-24-oxocholestanoyl-CoA  (cytosol)
   Genes: 1590_._620_._peg_._1881 or 1590_._620_._peg_._210 or 1590_._620_._peg_._2907 or 1590_._620_._peg_._878

Subsystem: Primary bile acid biosynthesis